RAW264_7_v3 (chebaleksandr/MACROPHAGE_BI_2018): and Threonine Metabolism
Organism: Mus musculus
21 reactions and 20 genes.

1. Aldose reductase, EC 1.2.1.19, 1.2.1.23, 1.2.1.49
   H2O + Methylglyoxal + NADP+ -> 2 H+ + NADPH + Pyruvate  (cytoplasm)
   Genes: Akr1b1

2. Betaine-homocysteine S-methyltransferase, EC 2.1.1.5
   Glycine betaine + L-Homocysteine -> N;N-Dimethylglycine + L-Methionine  (cytoplasm)
   Genes: (Bhmt2) or (Bhmt)

3. Choline dehydrogenase (FAD acceptor), mitochondrial, EC 1.1.99.1
   Choline + FAD -> Betaine aldehyde + FADH2  (mitochondrion)
   Genes: Chdh

4. Betaine-aldehyde dehydrogenase, mitochondrial, EC 1.2.1.8
   Betaine aldehyde + H2O + NAD+ -> Glycine betaine + 2 H+ + NADH  (mitochondrion)

5. Dimethylglycine dehydrogenase, mitochondrial
   N;N-Dimethylglycine + FAD + H2O -> FADH2 + Formaldehyde + Sarcosine  (mitochondrion)
   Genes: Dmgdh

6. Glycine hydroxymethyltransferase  reversible  mitochondrial, EC 2.1.2.1
   L-Serine + 5;6;7;8-Tetrahydrofolate <-> Glycine + H2O + 5;10-Methylenetetrahydrofolate  (mitochondrion)
   Genes: Shmt2

7. 5 aminolevulinate synthase, EC 2.3.1.37
   Glycine + H+ + Succinyl-CoA -> 5-Amino-4-oxopentanoate + CO2 + CoA  (mitochondrion)
   Genes: (Alas2) or (Gcat) or (Alas1) or (Alas1)

8. Glycine cleavage complex  lipoamide   mitochondrial, EC 1.4.4.2
   Glycine + H+ + Lipoamide <-> S-aminomethyldihydrolipoamide + CO2  (mitochondrion)
   Genes: (Amt) and (Dld) and (Gldc) and (Gcsh)

9. Glycine cleavage system  lipoamide  irreversible  mitochondrial, EC 2.1.2.10
   S-aminomethyldihydrolipoamide + 5;6;7;8-Tetrahydrofolate -> Dihydrolipoamide + 5;10-Methylenetetrahydrofolate + Ammonium  (mitochondrion)
   Genes: (Amt) and (Dld) and (Gldc) and (Gcsh)

10. Glycine cleavage complex  lipoamide   mitochondrial, EC 1.8.1, 1.8.1.4
   Dihydrolipoamide + NAD+ <-> H+ + Lipoamide + NADH  (mitochondrion)
   Genes: (Amt) and (Dld) and (Gldc) and (Gcsh)

11. Glycine cleavage complex  lipoylprotein   mitochondrial, EC 1.4.4.2
   Glycine + H+ + Lipoylprotein <-> S-Aminomethyldihydrolipoylprotein + CO2  (mitochondrion)
   Genes: (Amt) and (Dld) and (Gldc) and (Gcsh)

12. Glycine cleavage complex  lipoylprotein  irreversible  mitochondrial, EC 2.1.2.10
   S-Aminomethyldihydrolipoylprotein + 5;6;7;8-Tetrahydrofolate -> Dihydrolipolprotein + 5;10-Methylenetetrahydrofolate + Ammonium  (mitochondrion)
   Genes: (Amt) and (Dld) and (Gldc) and (Gcsh)

13. Glycine cleavage complex  lipoylprotein   mitochondrial, EC 1.8.1.4
   Dihydrolipolprotein + NAD+ <-> H+ + Lipoylprotein + NADH  (mitochondrion)
   Genes: (Amt) and (Dld) and (Gldc) and (Gcsh)

14. Glycine C-acetyltransferase, EC 2.3.1.29, 2.3.1.37
   Acetyl-CoA + Glycine <-> L-2-Amino-3-oxobutanoate + CoA  (mitochondrion)
   Genes: Gcat

15. Glycine oxidase, perixosomal, EC 1.4.3.19, 1.4.3.3
   Glycine + H2O + O2 -> Glyoxylate + Hydrogen peroxide + Ammonium  (peroxisome)

16. Phosphoglycerate dehydrogenase, EC 1.1.1.95
   3-Phospho-D-glycerate + NAD+ -> 3-Phosphohydroxypyruvate + H+ + NADH  (cytoplasm)
   Genes: Phgdh

17. Phosphoserine transaminase, EC 2.6.1.52
   3-Phosphohydroxypyruvate + L-Glutamate -> 2-Oxoglutarate + O-Phospho-L-serine  (cytoplasm)
   Genes: (Psat1) or (Psat1)

18. Phosphoserine phosphatase (L-serine), EC 3.1.3.3
   H2O + O-Phospho-L-serine -> Phosphate + L-Serine  (cytoplasm)
   Genes: (S0001) or (Psph)

19. Glycine hydroxymethyltransferase, reversible, EC 2.1.2.1
   L-Serine + 5;6;7;8-Tetrahydrofolate <-> Glycine + H2O + 5;10-Methylenetetrahydrofolate  (cytoplasm)
   Genes: (Shmt1) or (Shmt2)

20. Glycine N-methyltransferase, EC 2.1.1.156, 2.1.1.162, 2.1.1.20
   S-Adenosyl-L-methionine + Glycine -> S-Adenosyl-L-homocysteine + H+ + Sarcosine  (cytoplasm)
   Genes: Gnmt

21. Serine-pyruvate aminotransferase (irreversible), peroxisomal, EC 2.6.1.51
   Pyruvate + L-Serine -> L-Alanine + Hydroxypyruvate  (peroxisome)
   Genes: Agxt

Genes: Alas2, Gcat, Alas1, Akr1b1, Bhmt2, Bhmt, Chdh, Dmgdh, Amt, Dld, Gldc, Gcsh, Shmt1, Shmt2, Gnmt, Phgdh, Psat1, S0001, Psph, Agxt